Xenobiotics metabolism in Salmonella enterica subsp enterica serovar Saintpaul str SARA23
Subsystem of AGORA2 Salmonella enterica subsp enterica serovar Saintpaul str SARA23, a genome-scale metabolic model of Salmonella enterica subsp enterica serovar Saintpaul str SARA23, version 2.01. It holds 44 reactions and 40 genes.

- Aldophosphamide + proton + Nicotinamide adenine dinucleotide - reduced <-> Alcophosphamide + Nicotinamide adenine dinucleotide in the cytosol. alcophosphamide:NAD+ oxidoreductase, encoded by SESPA_RS08430 or WP_000864924.1 or SESPA_RS17035 or WP_000152563.1 or SESPA_RS16170.
- Water + Nicotinamide adenine dinucleotide + o-Formylbenzoic acid <-> 2 proton + Nicotinamide adenine dinucleotide - reduced + Phthalate in the cytosol. 2-carboxybenzaldehyde dehydrogenase, encoded by SESPA_RS25035 or WP_000799940.1 or WP_001289141.1.
- 2-Hydroxy-6-oxo-6-(2-carboxyphenyl)-hexa-2,4-dienoate + Water <-> proton + 2-Oxopent-4-enoate + Phthalate in the cytosol. 2-Hydroxy-6-oxo-6-(2-carboxyphenyl)-hexa-2,4-dienoate hydrolase, encoded by SESPA_RS18330 or WP_001098914.1.
- 2-Hydroxy-6-oxo-(2-aminophenyl)-hexa-2,4-dienoate + Water <-> anthranilate + proton + 2-Oxopent-4-enoate in the cytosol. 2-Hydroxy-6-oxo-(2-aminophenyl)-hexa-2,4-dienoate benzoylhydrolase, encoded by WP_001098914.1 or SESPA_RS18330.
- 2-Hydroxy-6-oxo-octa-2,4-dienoate + Water <-> proton + 2-Oxopent-4-enoate + Propionate in the cytosol. 2-Hydroxy-6-oxo-octa-2,4-dienoate acylhydrolase, encoded by WP_001098914.1 or SESPA_RS18330.
- Cyclohexylamine + Water + O2 -> Cyclohexanone + Hydrogen peroxide + Ammonium in the cytosol. Cyclohexylamine:oxygen oxidoreductase (deaminating), encoded by SESPA_RS20980 or WP_000989177.1.
- 6-Oxohexanoate + proton <-> Cyclohexan-1,2-dione + Water in the cytosol. cyclohexane-1,2-dione acylhydrolase (decyclizing), encoded by SESPA_RS19040.
- Cyanohydrin <-> hydrogen cyanide + Ketone in the cytosol. Cyanohydrin benzaldehyde-lyase, encoded by WP_001186146.1.
- cis-2-Chlorodienelactone <-> trans-2-Chlorodienelactone in the cytosol. cis-2-Chloro-4-carboxymethylenebut-2-en-1,4-olide cis-trans-isomerase, encoded by SESPA_RS19035.
- cis-3-Chloro-2-propene-1-ol + Nicotinamide adenine dinucleotide <-> cis-3-Chloroallyl aldehyde + proton + Nicotinamide adenine dinucleotide - reduced in the cytosol. cis-3-Chloro-2-propene-1-ol:NAD+ oxidoreductase, encoded by SESPA_RS16170 or WP_000152563.1 or WP_000864924.1 or SESPA_RS17035 or SESPA_RS08430.
- Cephalosporin C + Water <-> Acetate + Deacetylcephalosporin C + proton in the cytosol. Cephalosporin-C acetylhdrolase, encoded by WP_000213959.1.
- 2,2-Dialkylglycine + 2 proton + Pyruvate <-> L-alanine + Carbon dioxide + Dialkyl ketone in the cytosol. 2,2-Dialkylglycine carboxylyase(amino-transferring), encoded by WP_000780208.1.
- 3,4-Dichloroaniline + Malonyl-CoA <-> N-(3,4-Dichlorophenyl)-malonamate + Coenzyme A in the cytosol. Malonyl-CoA:3,4-dichloroaniline N-malonyltransferase, encoded by SESPA_RS16240 or WP_000200329.1.
- Dichloromethane + Water <-> 2 Hydrochloric Acid + formaldehyde in the cytosol. Dichloromethane chloride-lyase (chloride-hydrolysing), encoded by SESPA_RS23405 or SESPA_RS26905 or WP_000281712.1.
- formaldehyde + Mycothiol + Nicotinamide adenine dinucleotide <-> proton + Nicotinamide adenine dinucleotide - reduced + S-Formylmycothiol in the cytosol. formaldehyde:NAD+ oxidoreductase (mycothiol-formylating), encoded by SESPA_RS25035 or WP_000799940.1 or WP_001289141.1.
- 5,6-Dihydro-5-fluorouracil + Water <-> alpha-Fluoro-beta-ureidopropionic acid + proton in the cytosol. 5,6-dihydro-5-fluorouracil amidohydrolase, encoded by SESPA_RS20475.
- 5-Deoxy-5-fluorocytidine + Water + proton <-> 5-Deoxy-5-fluorouridine + Ammonium in the cytosol. 5-deoxy-5-fluorocytidine aminohydrolase, encoded by SESPA_RS11530.
- Water + N-Formimino-L-aspartate <-> N-Formyl-L-aspartate + Ammonium in the cytosol. N-Formimino-L-aspartate iminohydrolase, encoded by SESPA_RS11455.
- 5-Fluorodeoxyuridine + ATP <-> 5-Fluorodeoxyuridine monophosphate + ADP in the cytosol. ATP:5-fluorodeoxyuridine 5-phosphotransferase, encoded by WP_001173663.1.
- 5-Fluorouridine + ATP <-> 5-Fluorouridine monophosphate + ADP in the cytosol. ATP:5-fluorouridine 5-phosphotransferase, encoded by WP_000806789.1 or SESPA_RS22340.
- 5-Fluorouracil + proton + 5-Phospho-alpha-D-ribose 1-diphosphate <-> 5-Fluorouridine monophosphate + Diphosphate in the cytosol. 5-fluorouridine monophosphate:diphosphate phospho-alpha-D-ribosyl-transferase, encoded by WP_000334205.1 or SESPA_RS19920.
- ATP + Guanidinoethyl methyl phosphate <-> ADP + proton + N-Phosphoguanidinoethyl methyl phosphate in the cytosol. ATP:guanidinoethyyl-methyl-phosphate phosphotransferase, encoded by WP_000529555.1 or SESPA_RS20590.
- Chloral Hydrate + proton + Nicotinamide adenine dinucleotide - reduced -> Trichloroethanol + Water + Nicotinamide adenine dinucleotide in the cytosol. Trichloroethanol:NAD+ Oxidoreductase (EC 1.1.1.1), encoded by SESPA_RS08430 or SESPA_RS16170 or WP_000152563.1 or SESPA_RS17035 or WP_000864924.1. KEGG R07105.
- 2-Hydroxy-4-hydroxymethyl-benzaldehyde + Water + Nicotinamide adenine dinucleotide <-> 4-Hydroxymethylsalicylate + 2 proton + Nicotinamide adenine dinucleotide - reduced in the cytosol. 4-Hydroxymethylsalicylaldehyde: NAD+ Oxidoreductase, encoded by WP_000799940.1 or WP_001289141.1 or SESPA_RS25035.
- 1-Hydroxy-2-naphthaldehyde + Water + Nicotinamide adenine dinucleotide <-> 1-Hydroxy-2-naphthoate + 2 proton + Nicotinamide adenine dinucleotide - reduced in the cytosol. 1-Hydroxy-2-naphthaldehyde: NAD+ Oxidoreductase, encoded by WP_001289141.1 or WP_000799940.1 or SESPA_RS25035.
- 6-Oxo-2-hydroxycyclohexane-1-carboxyl-CoA + Water <-> 3-Hydroxypimelyl-CoA + proton in the cytosol. 2-hydroxy-6-oxocyclohexane-1-carbonyl-CoA hydrolase (decyclizing), encoded by WP_000425486.1 or SESPA_RS19120.
- 6-Ketoxycyclohex-1-ene-1-carboxyl-CoA + 2 Water <-> 3-Hydroxypimelyl-CoA + proton in the cytosol. 6-oxocyclohex-1-ene-1-carbonyl-CoA hydrolase (decyclizing), encoded by SESPA_RS18330 or WP_001098914.1.
- 4-Hydroxy-5-phenyltetrahydro-1,3-oxazin-2-one + Nicotinamide adenine dinucleotide <-> 5-Phenyl-1,3-oxazinane-2,4-dione + proton + Nicotinamide adenine dinucleotide - reduced in the cytosol. 4-hydroxy-5-phenyltetrahydro-1,3-oxazin-2-one:NAD+ oxidoreductase, encoded by SESPA_RS08430 or WP_000864924.1 or SESPA_RS17035 or WP_000152563.1 or SESPA_RS16170.
- 3-Isopropylbut-3-enoyl-CoA + Water <-> 3-Isopropylbut-3-enoic acid + Coenzyme A + 2 proton in the cytosol. 3-Isopropylbut-3-enoyl-CoA thioesterase, encoded by SESPA_RS19120 or WP_000425486.1.
- 4-Isopropenyl-2-ketocyclohexane-1-carboxyl-CoA + Water <-> 3-Isopropenylpimelyl-CoA + proton in the cytosol. 4-Isopropenyl-2-oxy-cyclohexanecarboxyl-CoA Hydrolase, encoded by WP_001098914.1 or SESPA_RS18330.
- 2-Oxocyclohexane-1-carbonyl-CoA + Water <-> 2 proton + Pimeloyl-CoA in the cytosol. 2-Ketocyclohexane-1-carboxyl-CoA Hydrolase, encoded by WP_000425486.1 or SESPA_RS19120.
- ATP + Deoxy-5-methylcytidylate <-> 5-Methyldeoxycytidine diphosphate + ADP in the cytosol. ATP:5-methyldeoxycytidine-5-phosphate phosphotransferase, encoded by WP_000224567.1.
- Water + 2-Hydroxy-3-methylbenzaldehyde + Nicotinamide adenine dinucleotide <-> 3-Methylsalicylate + 2 proton + Nicotinamide adenine dinucleotide - reduced in the cytosol. 3-Methylsalicylaldehyde: NAD+ Oxidoreductase, encoded by SESPA_RS25035 or WP_000799940.1 or WP_001289141.1.
- 1-Naphthaldehyde + Water + Nicotinamide adenine dinucleotide <-> alpha-Naphthoic acid + 2 proton + Nicotinamide adenine dinucleotide - reduced in the cytosol. 1-Naphthaldehyde: NAD+ Oxidoreductase, encoded by SESPA_RS25035 or WP_000799940.1 or WP_001289141.1.
- 2-Naphthaldehyde + Water + Nicotinamide adenine dinucleotide <-> beta-Naphthoic acid + 2 proton + Nicotinamide adenine dinucleotide - reduced in the cytosol. 2-Naphthaldehyde: NAD+ Oxidoreductase, encoded by WP_001289141.1 or WP_000799940.1 or SESPA_RS25035.
- 6-Oxo-2-hydroxy-7-(4-chlorophenyl)-3,8,8-trichloroocta-2E,4E,7E- trienoate + Water <-> 2-(4-Chlorophenyl)-3,3-dichloropropenoate + proton + 2-Hydroxy-3-chloropenta-2,4-dienoate in the cytosol. 6-Oxo-2-hydroxy-7-(4-chlorophenyl)-3,8,8-trichloroocta-2E,4E,7E-trienoate hydrolase, encoded by SESPA_RS18330 or WP_001098914.1.
- Water + Penicillin <-> proton + Penicilloic acid in the cytosol. Penicillin hydrolase, encoded by SESPA_RS20475.
- Water + Penicillin G -> Benzylpenicilloic acid + proton in the cytosol. Penicillin G Hydrolase, encoded by SESPA_RS20475.
- Water + Paraoxon <-> 4-nitrophenolate + Diethylphosphoric acid + proton in the cytosol. Paraoxon Hydrolase, encoded by SESPA_RS11000 or WP_001521086.1.
- Water + Parathion <-> 4-nitrophenolate + Diethylthiophosphoric acid + proton in the cytosol. Parathion Hydrolase, encoded by SESPA_RS11000 or WP_001521086.1.
- 2-Phenyl-1,3-propanediol monocarbamate + Nicotinamide adenine dinucleotide <-> 3-Carbamoyl-2-phenylpropionaldehyde + proton + Nicotinamide adenine dinucleotide - reduced in the cytosol. 2-phenyl-1,3-propanediol monocarbamate:NAD+ oxidoreductase, encoded by SESPA_RS16170 or WP_000152563.1 or SESPA_RS17035 or WP_000864924.1 or SESPA_RS08430.
- Nicotinamide adenine dinucleotide + trans-3-Chloro-2-propene-1-ol <-> proton + Nicotinamide adenine dinucleotide - reduced + trans-3-Chloroallyl aldehyde in the cytosol. trans-3-Chloro-2-propene-1-ol:NAD+ oxidoreductase, encoded by SESPA_RS17035 or WP_000864924.1 or WP_000152563.1 or SESPA_RS16170 or SESPA_RS08430.
- 6-Thioinosine 5-monophosphate + Water + Nicotinamide adenine dinucleotide <-> 6-Thioxanthine 5-monophosphate + proton + Nicotinamide adenine dinucleotide - reduced in the cytosol. 6-thioinosine 5-monophosphate:NAD+ oxidoreductase, encoded by WP_000944174.1.
- ATP + Viomycin <-> ADP + proton + O-Phosphoviomycin in the cytosol. ATP:viomycin O-phosphotransferase, encoded by WP_000002902.1 or SESPA_RS07235.

Genes: SESPA_RS08430, WP_000864924.1, SESPA_RS17035, WP_000152563.1, SESPA_RS16170, SESPA_RS25035, WP_000799940.1, WP_001289141.1, SESPA_RS20980, WP_000989177.1, SESPA_RS19040, WP_001186146.1, SESPA_RS19035, WP_000213959.1, WP_000780208.1, SESPA_RS16240, WP_000200329.1, SESPA_RS23405, SESPA_RS26905, WP_000281712.1, SESPA_RS20475, SESPA_RS11530, SESPA_RS11455, WP_001173663.1, WP_000806789.1, SESPA_RS22340, WP_000334205.1, SESPA_RS19920, WP_000529555.1, SESPA_RS20590, WP_001098914.1, SESPA_RS18330, WP_000425486.1, SESPA_RS19120, WP_000224567.1, SESPA_RS11000, WP_001521086.1, WP_000944174.1, WP_000002902.1, SESPA_RS07235